GCF_000154205.1_ASM15420v1_genomic (zimmmermann-kogadeeva-group/GEMsembler): nitrate reduction VI (assimilatory)
Organism: an organism or community that the file does not name
4 reactions and 7 genes.

1. L-Glutamate:NADP+ oxidoreductase (deaminating), EC 1.4.1.4
   H2O + L-Glutamate + NADP <-> H+ + 2-Oxoglutarate + NADPH + NH3  (cytosol)
   Genes: (NZ_DS362220.1_3111_4421 or NZ_DS362243.1_109574_108219) and (NZ_DS362242.1_28880_30214 or NZ_DS362242.1_48946_47612) and NZ_DS362243.1_114206_109662
   KEGG R00248; MetaNetX MNXR100086

2. L-Glutamate:ammonia ligase (ADP-forming), EC 6.3.1.2
   ATP + L-Glutamate + NH3 -> H+ + ADP + Phosphate + L-Glutamine  (cytosol)
   Genes: NZ_DS362243.1_76443_74257 or NZ_DS362249.1_504333_506519
   KEGG R00253; MetaNetX MNXR100024

3. glutamine synthetase, putative, EC 6.3.1.2
   ATP + NH3 + Undecaprenyl-diphospho-N-acetylmuramoyl-(N-acetylglucosamine)-L-alanyl-D-glutamyl-L-lysyl-D-alanyl-D-alanine -> H+ + ADP + Phosphate + Undecaprenyl-diphospho-N-acetylmuramoyl-(N-acetylglucosamine)-L-alanyl-D-glutaminyl-L-lysyl-D-alanyl-D-alanine  (cytosol)
   Genes: NZ_DS362243.1_76443_74257 or NZ_DS362249.1_504333_506519

4. glutamine synthetase, putative, EC 6.3.1.2
   ATP + NH3 + Undecaprenyl-diphospho-N-acetylmuramoyl--N-acetylglucosamine-L-ala-D-glu-meso-2-6-diaminopimeloyl-D-ala-D-ala -> H+ + ADP + Phosphate + Undecaprenyl-diphospho-N-acetylmuramoyl-(N-acetylglucosamine)-L-alanyl-D-glutaminyl-meso-2,6-diaminopimeloyl-D-alanyl-D-alanine  (cytosol)
   Genes: NZ_DS362243.1_76443_74257 or NZ_DS362249.1_504333_506519